CP012830 (sDiegoMart/coralme): Valine, leucine and isoleucine degradation
Organism: an organism or community that the file does not name
9 reactions and 7 genes.
The model file names no subsystems; reactions are grouped by the subsystem or pathway that their identifiers have in BiGG, VMH, KEGG or MetaCyc, so a group may be only a fragment of its pathway.

1. 2-oxoisovalerate dehydrogenase (acylating; 4-methyl-2-oxopentaoate), EC 1.2.1.-, 1.2.1.25, 1.2.4.4, 1.8.1.4, 2.3.1.168
   NAD+ + CoA + 4-Methyl-2-oxopentanoate → NADH + CO2 + Isovaleryl-CoA  (cytosol)
   Genes: G_PA14_35530 [AO353_26635] and G_PA14_35520 [AO353_26640] and G_PA14_35500 [AO353_26645] and G_PA14_35490 [AO353_26650]
   Rhea 25177, 25178; KEGG R01651; MetaNetX MNXR102172

2. 2-oxoisovalerate dehydrogenase (acylating; 3-methyl-2-oxobutanoate), EC 1.2.1.25, 1.2.4.4, 1.8.1.4, 2.3.1.168
   NAD+ + CoA + 3-Methyl-2-oxobutanoate → NADH + CO2 + Isobutyryl-CoA  (cytosol)
   Genes: G_PA14_35530 [AO353_26635] and G_PA14_35520 [AO353_26640] and G_PA14_35500 [AO353_26645] and G_PA14_35490 [AO353_26650]
   Rhea 13997, 13998; KEGG R01210; MetaNetX MNXR102173

3. 2-oxoisovalerate dehydrogenase (acylating; 3-methyl-2-oxopentanoate), EC 1.2.1.-, 1.2.1.25, 1.2.4.4, 1.8.1.4, 2.3.1.168
   NAD+ + CoA + (S)-3-Methyl-2-oxopentanoate → NADH + CO2 + 2-Methylbutanoyl-CoA  (cytosol)
   Genes: G_PA14_35530 [AO353_26635] and G_PA14_35520 [AO353_26640] and G_PA14_35500 [AO353_26645] and G_PA14_35490 [AO353_26650]
   Rhea 30907, 30908; MetaNetX MNXR102174

4. 2 Methylprop 2 enoyl CoA  2 Methylbut 2 enoyl CoA, EC 4.2.1.17
   H2O + Trans-2-Methylbut-2-enoyl-CoA ⇌ (S)-3-Hydroxy-2-methylbutyryl-CoA  (cytosol)
   Rhea 31122, 31121; KEGG R04204; MetaNetX MNXR97894

5. 3 hydroxyacyl CoA dehydrogenase  2 Methylacetoacetyl CoA, EC 1.1.1.178, 1.1.1.35
   NAD+ + (S)-3-Hydroxy-2-methylbutyryl-CoA ⇌ H+ + NADH + 2-Methyl-3-acetoacetyl-CoA  (cytosol)
   Rhea 13284, 13283; KEGG R04203; MetaNetX MNXR100550

6. 2-Methylacetyl-CoA thiolase, EC 2.3.1.16, 2.3.1.9
   CoA + 2-Methyl-3-acetoacetyl-CoA → Acetyl-CoA + Propanoyl-CoA  (cytosol)
   Rhea 30722, 30720; KEGG R00927; MetaNetX MNXR95195

7. Methylcrotonoyl-CoA carboxylase, EC 6.4.1.4
   ATP + Bicarbonate + 3-Methylbut-2-enoyl-CoA → ADP + Phosphate + H+ + 3-Methylglutaconyl-CoA  (cytosol)
   Genes: G_PA14_38460 [AO353_20345] and G_PA14_38480 [AO353_20335]
   KEGG R04138; MetaNetX MNXR101411

8. Methylglutaconyl-CoA hydratase, EC 4.2.1.18
   H2O + 3-Methylglutaconyl-CoA → Hydroxymethylglutaryl CoA  (cytosol)
   Genes: G_PA14_38470 [AO353_20340]
   MetaNetX MNXR101513

9. 3-hydroxyacyl-CoA dehydratase (3-hydroxyisobutyryl-CoA) (mitochondria), EC 4.2.1.17
   H2O + 2-Methylprop-2-enoyl-CoA → (S)-3-Hydroxyisobutyryl-CoA  (cytosol)
   Rhea 31177, 31176; KEGG R04224; MetaNetX MNXR138263